One subsystem of AGORA2 Peptostreptococcus anaerobius DSM 2949, a genome-scale metabolic model of Peptostreptococcus anaerobius DSM 2949, version 2.01: 3 reactions and 2 genes.
Reactions are grouped by the subsystem they have in other AGORA2 strains.

1. Dimethylallyltranstransferase, EC 2.5.1.1
   Dimethylallyl diphosphate + Isopentenyl diphosphate => Geranyl diphosphate + Diphosphate  (cytoplasm)
   Genes: unknown genes and g.29656.CDS.1911 and unknown gene
   Rhea 22411; KEGG R01658; MetaNetX MNXR97512

2. Geranyltranstransferase, EC 2.5.1.10
   Geranyl diphosphate + Isopentenyl diphosphate => Farnesyl diphosphate + Diphosphate  (cytoplasm)
   Genes: unknown genes and g.29656.CDS.1911
   Rhea 19364; KEGG R02003; MetaNetX MNXR99634

3. Farnesyltranstransferase, EC 2.5.1.29
   Farnesyl diphosphate + Isopentenyl diphosphate => 2-trans,6-trans,10-trans-geranylgeranyl diphosphate(3-) + Diphosphate  (cytoplasm)
   Genes: g.29656.CDS.1242
   MetaNetX MNXR55435

Subsystem: Cholesterol metabolism